Amino sugar and nucleotide sugar metabolism in an organism or community that the file does not name
Subsystem of Model Exported from COBRA Toolbox (jensenlab/BacterAI), a genome-scale metabolic model of an organism or community that the file does not name. It holds 10 reactions and 10 genes.
The model file names no subsystems; reactions are grouped by the subsystem or pathway that their identifiers have in BiGG, VMH, KEGG or MetaCyc, so a group may be only a fragment of its pathway.

1. ATP:N-acyl-D-mannosamine 6-phosphotransferase (R02705), EC 2.7.1.60
   ATP + N-Acetyl-D-mannosamine → ADP + H+ + N-Acetyl-D-mannosamine 6-phosphate  (cytosol)
   Genes: SSA_Gap14

2. N-Acetyl-D-glucosamine 6-phosphate 2-epimerase (R02087), EC 5.1.3.9
   N-Acetyl-D-mannosamine 6-phosphate ⇌ N-Acetyl-D-glucosamine 6-phosphate  (cytosol)
   Genes: SSA_0071

3. N-Acetyl-D-glucosamine-6-phosphate amidohydrolase (R02059), EC 3.5.1.25
   H2O + N-Acetyl-D-glucosamine 6-phosphate → Acetate + D-Glucosamine phosphate  (cytosol)
   Genes: SSA_1893

4. D-Glucosamine-6-phosphate ketol-isomerase(deaminating) (R00765), EC 3.5.99.6
   H2O + D-Glucosamine phosphate → Ammonium + D-fructose-6-phosphate  (cytosol)
   Genes: SSA_0746

5. D-Glucosamine 1-phosphate 1,6-phosphomutase (R02060), EC 5.4.2.10
   D-Glucosamine phosphate ⇌ D-Glucosamine1-phosphate  (cytosol)
   Genes: SSA_0804

6. Acetyl-CoA:D-glucosamine-1-phosphate N-acetyltransferase (R05332), EC 2.3.1.157
   Acetyl-CoA + D-Glucosamine1-phosphate → CoA + H+ + N-Acetyl-D-glucosamine1-phosphate  (cytosol)
   Genes: SSA_1642

7. UTP:N-acetyl-alpha-D-glucosamine-1-phosphate uridylyltransferase (R00416), EC 2.7.7.23
   UTP + N-Acetyl-D-glucosamine1-phosphate → PPi + UDP-N-acetylglucosamine  (cytosol)
   Genes: SSA_1642

8. UDP-N-acetyl-D-glucosamine 2-epimerase (R00420), EC 5.1.3.14
   UDP-N-acetylglucosamine ⇌ UDP-N-acetyl-D-mannosamine  (cytosol)
   Genes: SSA_0178

9. Phosphoenolpyruvate:UDP-N-acetyl-D-glucosamine (R00660), EC 2.5.1.7
   UDP-N-acetylglucosamine + Phosphoenolpyruvate → Phosphate + UDP-N-acetylglucosamine enolpyruvate  (cytosol)
   Genes: SSA_0791 or SSA_1494

10. UDP-N-acetylmuramate:NADP+ oxidoreductase (R03192), EC 1.3.1.98
   NADPH + H+ + UDP-N-acetylglucosamine enolpyruvate → NADP + UDP-MurNAc  (cytosol)
   Genes: SSA_1047